One subsystem of ecModel (SysBioChalmers/EnzymeConstrained_humanModels), a genome-scale metabolic model of Homo sapiens: 839 reactions and 33 genes (part 1 of 4).

reaction | equation | compartment | EC | gene rule | PMID
(arm) | 2 H+ + O2 + testosterone -> pmet_HMR_2029 | cytosol | - | CYP1B1 or CYP1A1 or CYP2U1 or CYP2S1 or CYP3A7-CYP3A51P | -
(No1) | 2.2694e-06 prot_Q16678 [extracellular] + pmet_HMR_2029 [cytosol] -> 19-hydroxytestosterone [cytosol] + H2O [cytosol] | several | - | CYP1B1 | -
(arm) | 19-hydroxytestosterone + 2 H+ + O2 -> pmet_HMR_2030 | cytosol | - | CYP1B1 or CYP1A1 or CYP2U1 or CYP2S1 or CYP3A7-CYP3A51P | -
(No1) | 2.2694e-06 prot_Q16678 [extracellular] + pmet_HMR_2030 [cytosol] -> 19-oxo-testosterone [cytosol] + 2 H2O [cytosol] | several | - | CYP1B1 | -
(arm) | 19-oxo-testosterone + 2 H+ + O2 -> pmet_HMR_2031 | cytosol | - | CYP1B1 or CYP1A1 or CYP2U1 or CYP2S1 or CYP3A7-CYP3A51P | -
(No1) | 2.2694e-06 prot_Q16678 [extracellular] + pmet_HMR_2031 [cytosol] -> estradiol-17beta [cytosol] + formate [cytosol] + H2O [cytosol] | several | - | CYP1B1 | -
(arm) | estradiol-17beta + H+ + NADPH + O2 -> pmet_HMR_2042 | cytosol | - | CYP1B1 or CYP1A1 or CYP2U1 or CYP2S1 | -
(No1) | 2.1786e-05 prot_Q16678 [extracellular] + pmet_HMR_2042 [cytosol] -> 2-hydroxyestradiol-17beta [cytosol] + H2O [cytosol] + NADP+ [cytosol] | several | - | CYP1B1 | -
(arm) | 2-hydroxyestradiol-17beta + SAM -> pmet_HMR_2045 | cytosol | - | COMT or LRRC51 or TOMT | -
(No1) | 0.00028058 prot_P21964 [extracellular] + pmet_HMR_2045 [cytosol] -> 2-methoxyestradiol-17beta [cytosol] + H+ [cytosol] + SAH [cytosol] | several | - | COMT | -
(reversible) (arm) | 2-methoxyestradiol-17beta + H+ + SAH -> pmet_HMR_2045_REV | cytosol | - | COMT or LRRC51 or TOMT | -
(reversible) (No1) | 0.00028058 prot_P21964 [extracellular] + pmet_HMR_2045_REV [cytosol] -> 2-hydroxyestradiol-17beta [cytosol] + SAM [cytosol] | several | - | COMT | -
(reversible) (arm) | 2-hydroxyestradiol-17beta + SAM -> pmet_HMR_2044_REV | cytosol | - | COMT or LRRC51 or TOMT | -
(reversible) (No1) | 0.00028058 prot_P21964 [extracellular] + pmet_HMR_2044_REV [cytosol] -> 2-hydroxy-3-methoxy-17beta-estradiol [cytosol] + H+ [cytosol] + SAH [cytosol] | several | - | COMT | -
(arm) | 2-hydroxy-3-methoxy-17beta-estradiol + H+ + SAH -> pmet_HMR_2044 | cytosol | - | COMT or LRRC51 or TOMT | -
(No1) | 0.00028058 prot_P21964 [extracellular] + pmet_HMR_2044 [cytosol] -> 2-hydroxyestradiol-17beta [cytosol] + SAM [cytosol] | several | - | COMT | -
(reversible) (No1) | 2-hydroxyestradiol-17beta [cytosol] + H2O2 [cytosol] + 2.9026e-07 prot_P30041 [extracellular] -> 17beta-estradiol-2,3-semiquinone [cytosol] + 2 H+ [cytosol] + H2O [cytosol] | several | - | PRDX6 | -
(No1) | 17beta-estradiol-2,3-semiquinone [cytosol] + 2 H+ [cytosol] + H2O [cytosol] + 1.3275e-08 prot_P30041 [extracellular] -> 2-hydroxyestradiol-17beta [cytosol] + H2O2 [cytosol] | several | - | PRDX6 | -
(No2) | 0.00028058 prot_Q8WZ04 [extracellular] + pmet_HMR_2044 [cytosol] -> 2-hydroxyestradiol-17beta [cytosol] + SAM [cytosol] | several | - | LRRC51 | -
(reversible) (No2) | 0.00028058 prot_Q8WZ04 [extracellular] + pmet_HMR_2044_REV [cytosol] -> 2-hydroxy-3-methoxy-17beta-estradiol [cytosol] + H+ [cytosol] + SAH [cytosol] | several | - | LRRC51 | -
(reversible) (No2) | 0.00028058 prot_Q8WZ04 [extracellular] + pmet_HMR_2045_REV [cytosol] -> 2-hydroxyestradiol-17beta [cytosol] + SAM [cytosol] | several | - | LRRC51 | -
(No2) | 0.00028058 prot_Q8WZ04 [extracellular] + pmet_HMR_2045 [cytosol] -> 2-methoxyestradiol-17beta [cytosol] + H+ [cytosol] + SAH [cytosol] | several | - | LRRC51 | -
(No2) | 2.1786e-05 prot_P04798 [extracellular] + pmet_HMR_2042 [cytosol] -> 2-hydroxyestradiol-17beta [cytosol] + H2O [cytosol] + NADP+ [cytosol] | several | - | CYP1A1 | -
(No3) | 2.1786e-05 prot_Q7Z449 [extracellular] + pmet_HMR_2042 [cytosol] -> 2-hydroxyestradiol-17beta [cytosol] + H2O [cytosol] + NADP+ [cytosol] | several | - | CYP2U1 | -
(No4) | 2.1786e-05 prot_Q96SQ9 [extracellular] + pmet_HMR_2042 [cytosol] -> 2-hydroxyestradiol-17beta [cytosol] + H2O [cytosol] + NADP+ [cytosol] | several | - | CYP2S1 | -
(No2) | 2.2694e-06 prot_P04798 [extracellular] + pmet_HMR_2031 [cytosol] -> estradiol-17beta [cytosol] + formate [cytosol] + H2O [cytosol] | several | - | CYP1A1 | -
(No3) | 2.2694e-06 prot_Q7Z449 [extracellular] + pmet_HMR_2031 [cytosol] -> estradiol-17beta [cytosol] + formate [cytosol] + H2O [cytosol] | several | - | CYP2U1 | -
(No4) | 2.2694e-06 prot_Q96SQ9 [extracellular] + pmet_HMR_2031 [cytosol] -> estradiol-17beta [cytosol] + formate [cytosol] + H2O [cytosol] | several | - | CYP2S1 | -
(No2) | 2.2694e-06 prot_P04798 [extracellular] + pmet_HMR_2030 [cytosol] -> 19-oxo-testosterone [cytosol] + 2 H2O [cytosol] | several | - | CYP1A1 | -
(No3) | 2.2694e-06 prot_Q7Z449 [extracellular] + pmet_HMR_2030 [cytosol] -> 19-oxo-testosterone [cytosol] + 2 H2O [cytosol] | several | - | CYP2U1 | -
(No4) | 2.2694e-06 prot_Q96SQ9 [extracellular] + pmet_HMR_2030 [cytosol] -> 19-oxo-testosterone [cytosol] + 2 H2O [cytosol] | several | - | CYP2S1 | -
(No2) | 2.2694e-06 prot_P04798 [extracellular] + pmet_HMR_2029 [cytosol] -> 19-hydroxytestosterone [cytosol] + H2O [cytosol] | several | - | CYP1A1 | -
(No3) | 2.2694e-06 prot_Q7Z449 [extracellular] + pmet_HMR_2029 [cytosol] -> 19-hydroxytestosterone [cytosol] + H2O [cytosol] | several | - | CYP2U1 | -
(No4) | 2.2694e-06 prot_Q96SQ9 [extracellular] + pmet_HMR_2029 [cytosol] -> 19-hydroxytestosterone [cytosol] + H2O [cytosol] | several | - | CYP2S1 | -
(arm) | 4-androstene-3,17-dione + 2 H+ + O2 -> pmet_HMR_2032 | cytosol | - | CYP1B1 or CYP1A1 or CYP2U1 or CYP2S1 or CYP3A7-CYP3A51P | -
(No1) | 2.2694e-06 prot_Q16678 [extracellular] + pmet_HMR_2032 [cytosol] -> 19-hydroxyandrostenedione [cytosol] + H2O [cytosol] | several | - | CYP1B1 | -
(arm) | 19-hydroxyandrostenedione + 2 H+ + O2 -> pmet_HMR_2033 | cytosol | - | CYP1B1 or CYP1A1 or CYP2U1 or CYP2S1 or CYP3A7-CYP3A51P | -
(No1) | 2.2694e-06 prot_Q16678 [extracellular] + pmet_HMR_2033 [cytosol] -> 19-oxoandrostenedione [cytosol] + 2 H2O [cytosol] | several | - | CYP1B1 | -
(arm) | 19-oxoandrostenedione + 2 H+ + O2 -> pmet_HMR_2034 | cytosol | - | CYP1B1 or CYP1A1 or CYP2U1 or CYP2S1 or CYP3A7-CYP3A51P | -
(No1) | 2.2694e-06 prot_Q16678 [extracellular] + pmet_HMR_2034 [cytosol] -> estrone [cytosol] + formate [cytosol] + H2O [cytosol] | several | - | CYP1B1 | -
(arm) | estrone + H+ + NADPH -> pmet_HMR_2036 | cytosol | - | HSD17B6 or HSD17B1 or HSD17B7 or HSD17B12 or HSD17B11 or HSD17B8 | -
(No1) | 4.7893e-05 prot_O14756 [extracellular] + pmet_HMR_2036 [cytosol] -> estradiol-17beta [cytosol] + NADP+ [cytosol] | several | - | HSD17B6 | -
(No2) | 4.7893e-05 prot_P14061 [extracellular] + pmet_HMR_2036 [cytosol] -> estradiol-17beta [cytosol] + NADP+ [cytosol] | several | - | HSD17B1 | -
(No3) | 4.7893e-05 prot_P56937 [extracellular] + pmet_HMR_2036 [cytosol] -> estradiol-17beta [cytosol] + NADP+ [cytosol] | several | - | HSD17B7 | -
(No4) | 1.5518e-06 prot_Q53GQ0 [extracellular] + pmet_HMR_2036 [cytosol] -> estradiol-17beta [cytosol] + NADP+ [cytosol] | several | - | HSD17B12 | -
(No5) | 4.7893e-05 prot_Q8NBQ5 [extracellular] + pmet_HMR_2036 [cytosol] -> estradiol-17beta [cytosol] + NADP+ [cytosol] | several | - | HSD17B11 | -
(No6) | 1.5518e-06 prot_Q92506 [extracellular] + pmet_HMR_2036 [cytosol] -> estradiol-17beta [cytosol] + NADP+ [cytosol] | several | - | HSD17B8 | -
(arm) | estrone + H+ + NADPH + O2 -> pmet_HMR_2053 | cytosol | - | CYP1B1 or CYP1A1 or CYP2U1 or CYP2S1 | -
(No1) | 2.1786e-05 prot_Q16678 [extracellular] + pmet_HMR_2053 [cytosol] -> 16alpha-hydroxyestrone [cytosol] + H2O [cytosol] + NADP+ [cytosol] | several | - | CYP1B1 | -
(No2) | 2.1786e-05 prot_P04798 [extracellular] + pmet_HMR_2053 [cytosol] -> 16alpha-hydroxyestrone [cytosol] + H2O [cytosol] + NADP+ [cytosol] | several | - | CYP1A1 | -
(No3) | 2.1786e-05 prot_Q7Z449 [extracellular] + pmet_HMR_2053 [cytosol] -> 16alpha-hydroxyestrone [cytosol] + H2O [cytosol] + NADP+ [cytosol] | several | - | CYP2U1 | -
(No4) | 2.1786e-05 prot_Q96SQ9 [extracellular] + pmet_HMR_2053 [cytosol] -> 16alpha-hydroxyestrone [cytosol] + H2O [cytosol] + NADP+ [cytosol] | several | - | CYP2S1 | -
(No2) | 2.2694e-06 prot_P04798 [extracellular] + pmet_HMR_2034 [cytosol] -> estrone [cytosol] + formate [cytosol] + H2O [cytosol] | several | - | CYP1A1 | -
(No3) | 2.2694e-06 prot_Q7Z449 [extracellular] + pmet_HMR_2034 [cytosol] -> estrone [cytosol] + formate [cytosol] + H2O [cytosol] | several | - | CYP2U1 | -
(No4) | 2.2694e-06 prot_Q96SQ9 [extracellular] + pmet_HMR_2034 [cytosol] -> estrone [cytosol] + formate [cytosol] + H2O [cytosol] | several | - | CYP2S1 | -
(No2) | 2.2694e-06 prot_P04798 [extracellular] + pmet_HMR_2033 [cytosol] -> 19-oxoandrostenedione [cytosol] + 2 H2O [cytosol] | several | - | CYP1A1 | -
(No3) | 2.2694e-06 prot_Q7Z449 [extracellular] + pmet_HMR_2033 [cytosol] -> 19-oxoandrostenedione [cytosol] + 2 H2O [cytosol] | several | - | CYP2U1 | -
(No4) | 2.2694e-06 prot_Q96SQ9 [extracellular] + pmet_HMR_2033 [cytosol] -> 19-oxoandrostenedione [cytosol] + 2 H2O [cytosol] | several | - | CYP2S1 | -
(No2) | 2.2694e-06 prot_P04798 [extracellular] + pmet_HMR_2032 [cytosol] -> 19-hydroxyandrostenedione [cytosol] + H2O [cytosol] | several | - | CYP1A1 | -
(No3) | 2.2694e-06 prot_Q7Z449 [extracellular] + pmet_HMR_2032 [cytosol] -> 19-hydroxyandrostenedione [cytosol] + H2O [cytosol] | several | - | CYP2U1 | -
(No4) | 2.2694e-06 prot_Q96SQ9 [extracellular] + pmet_HMR_2032 [cytosol] -> 19-hydroxyandrostenedione [cytosol] + H2O [cytosol] | several | - | CYP2S1 | -
(arm) | estrone 3-sulfate + H2O -> pmet_HMR_2038 | cytosol | - | ARSD or STS or ARSL | -
(No1) | pmet_HMR_2038 [cytosol] + 1.6534e-05 prot_P51689 [extracellular] -> estrone [cytosol] + H+ [cytosol] + sulfate [cytosol] | several | - | ARSD | -
(No2) | 4.2867e-05 prot_P08842 [extracellular] + pmet_HMR_2038 [cytosol] -> estrone [cytosol] + H+ [cytosol] + sulfate [cytosol] | several | - | STS | -
(No3) | pmet_HMR_2038 [cytosol] + 1.6534e-05 prot_P51690 [extracellular] -> estrone [cytosol] + H+ [cytosol] + sulfate [cytosol] | several | - | ARSL | -
(arm) | estradiol-17beta + H+ + NADPH + O2 -> pmet_HMR_2043 | endoplasmic reticulum | - | CYP1B1 or CYP1A1 or CYP2U1 or CYP2S1 | -
(No1) | 2.1786e-05 prot_Q16678 [extracellular] + pmet_HMR_2043 [endoplasmic reticulum] -> 2-hydroxyestradiol-17beta [endoplasmic reticulum] + H2O [endoplasmic reticulum] + NADP+ [endoplasmic reticulum] | several | - | CYP1B1 | -
(No2) | 2.1786e-05 prot_P04798 [extracellular] + pmet_HMR_2043 [endoplasmic reticulum] -> 2-hydroxyestradiol-17beta [endoplasmic reticulum] + H2O [endoplasmic reticulum] + NADP+ [endoplasmic reticulum] | several | - | CYP1A1 | -
(No3) | 2.1786e-05 prot_Q7Z449 [extracellular] + pmet_HMR_2043 [endoplasmic reticulum] -> 2-hydroxyestradiol-17beta [endoplasmic reticulum] + H2O [endoplasmic reticulum] + NADP+ [endoplasmic reticulum] | several | - | CYP2U1 | -
(No4) | 2.1786e-05 prot_Q96SQ9 [extracellular] + pmet_HMR_2043 [endoplasmic reticulum] -> 2-hydroxyestradiol-17beta [endoplasmic reticulum] + H2O [endoplasmic reticulum] + NADP+ [endoplasmic reticulum] | several | - | CYP2S1 | -
(arm) | estrone + H+ + NADPH + O2 -> pmet_HMR_2054 | endoplasmic reticulum | - | CYP1B1 or CYP1A1 or CYP2U1 or CYP2S1 | -
(No1) | 2.1786e-05 prot_Q16678 [extracellular] + pmet_HMR_2054 [endoplasmic reticulum] -> 16alpha-hydroxyestrone [endoplasmic reticulum] + H2O [endoplasmic reticulum] + NADP+ [endoplasmic reticulum] | several | - | CYP1B1 | -
(No2) | 2.1786e-05 prot_P04798 [extracellular] + pmet_HMR_2054 [endoplasmic reticulum] -> 16alpha-hydroxyestrone [endoplasmic reticulum] + H2O [endoplasmic reticulum] + NADP+ [endoplasmic reticulum] | several | - | CYP1A1 | -
(No3) | 2.1786e-05 prot_Q7Z449 [extracellular] + pmet_HMR_2054 [endoplasmic reticulum] -> 16alpha-hydroxyestrone [endoplasmic reticulum] + H2O [endoplasmic reticulum] + NADP+ [endoplasmic reticulum] | several | - | CYP2U1 | -
(No4) | 2.1786e-05 prot_Q96SQ9 [extracellular] + pmet_HMR_2054 [endoplasmic reticulum] -> 16alpha-hydroxyestrone [endoplasmic reticulum] + H2O [endoplasmic reticulum] + NADP+ [endoplasmic reticulum] | several | - | CYP2S1 | -
(arm) | 4-hydroxy-17beta-estradiol + SAM -> pmet_HMR_2048 | cytosol | - | COMT or LRRC51 or TOMT | -
(No1) | 0.00028058 prot_P21964 [extracellular] + pmet_HMR_2048 [cytosol] -> 4-methoxy-17beta-estradiol [cytosol] + H+ [cytosol] + SAH [cytosol] | several | - | COMT | -
(reversible) (arm) | 4-methoxy-17beta-estradiol + H+ + SAH -> pmet_HMR_2048_REV | cytosol | - | COMT or LRRC51 or TOMT | -
(reversible) (No1) | 0.00028058 prot_P21964 [extracellular] + pmet_HMR_2048_REV [cytosol] -> 4-hydroxy-17beta-estradiol [cytosol] + SAM [cytosol] | several | - | COMT | -
(reversible) (No1) | 4-hydroxy-17beta-estradiol [cytosol] + H2O2 [cytosol] + 2.9026e-07 prot_P30041 [extracellular] -> 17beta-estradiol-3,4-semiquinone [cytosol] + 2 H2O [cytosol] | several | - | PRDX6 | -
(No1) | 17beta-estradiol-3,4-semiquinone [cytosol] + 2 H2O [cytosol] + 1.3275e-08 prot_P30041 [extracellular] -> 4-hydroxy-17beta-estradiol [cytosol] + H2O2 [cytosol] | several | - | PRDX6 | -
(reversible) (No2) | 0.00028058 prot_Q8WZ04 [extracellular] + pmet_HMR_2048_REV [cytosol] -> 4-hydroxy-17beta-estradiol [cytosol] + SAM [cytosol] | several | - | LRRC51 | -
(No2) | 0.00028058 prot_Q8WZ04 [extracellular] + pmet_HMR_2048 [cytosol] -> 4-methoxy-17beta-estradiol [cytosol] + H+ [cytosol] + SAH [cytosol] | several | - | LRRC51 | -
(arm) | 4-hydroxyestrone + SAM -> pmet_HMR_2052 | cytosol | - | COMT or LRRC51 or TOMT | -
(No1) | 0.00028058 prot_P21964 [extracellular] + pmet_HMR_2052 [cytosol] -> 4-methoxyestrone [cytosol] + H+ [cytosol] + SAH [cytosol] | several | - | COMT | -
(reversible) (arm) | 4-methoxyestrone + H+ + SAH -> pmet_HMR_2052_REV | cytosol | - | COMT or LRRC51 or TOMT | -
(reversible) (No1) | 0.00028058 prot_P21964 [extracellular] + pmet_HMR_2052_REV [cytosol] -> 4-hydroxyestrone [cytosol] + SAM [cytosol] | several | - | COMT | -
(No1) | 4-hydroxyestrone [cytosol] + H2O2 [cytosol] + 2.9026e-07 prot_P30041 [extracellular] -> estrone-3,4-semiquinone [cytosol] + 2 H+ [cytosol] + H2O [cytosol] | several | - | PRDX6 | -
(reversible) (No1) | estrone-3,4-semiquinone [cytosol] + 2 H+ [cytosol] + H2O [cytosol] + 1.3275e-08 prot_P30041 [extracellular] -> 4-hydroxyestrone [cytosol] + H2O2 [cytosol] | several | - | PRDX6 | -
(reversible) (No2) | 0.00028058 prot_Q8WZ04 [extracellular] + pmet_HMR_2052_REV [cytosol] -> 4-hydroxyestrone [cytosol] + SAM [cytosol] | several | - | LRRC51 | -
(No2) | 0.00028058 prot_Q8WZ04 [extracellular] + pmet_HMR_2052 [cytosol] -> 4-methoxyestrone [cytosol] + H+ [cytosol] + SAH [cytosol] | several | - | LRRC51 | -
(arm) | 2-hydroxyestrone + SAM -> pmet_HMR_2058 | cytosol | - | COMT or LRRC51 or TOMT | -
(No1) | 0.00028058 prot_P21964 [extracellular] + pmet_HMR_2058 [cytosol] -> 2-methoxyestrone [cytosol] + H+ [cytosol] + SAH [cytosol] | several | - | COMT | -
(reversible) (arm) | 2-methoxyestrone + H+ + SAH -> pmet_HMR_2058_REV | cytosol | - | COMT or LRRC51 or TOMT | -
(reversible) (No1) | 0.00028058 prot_P21964 [extracellular] + pmet_HMR_2058_REV [cytosol] -> 2-hydroxyestrone [cytosol] + SAM [cytosol] | several | - | COMT | -
(No1) | 2-hydroxyestrone [cytosol] + H2O2 [cytosol] + 2.9026e-07 prot_P30041 [extracellular] -> estrone-2,3-semiquinone [cytosol] + 2 H+ [cytosol] + H2O [cytosol] | several | - | PRDX6 | -
(reversible) (No1) | estrone-2,3-semiquinone [cytosol] + 2 H+ [cytosol] + H2O [cytosol] + 1.3275e-08 prot_P30041 [extracellular] -> 2-hydroxyestrone [cytosol] + H2O2 [cytosol] | several | - | PRDX6 | -
(reversible) (arm) | 2-hydroxyestrone + SAM -> pmet_HMR_2060_REV | cytosol | - | COMT or LRRC51 or TOMT | -
(reversible) (No1) | 0.00028058 prot_P21964 [extracellular] + pmet_HMR_2060_REV [cytosol] -> 2-hydroxy-3-methoxyestrone [cytosol] + H+ [cytosol] + SAH [cytosol] | several | - | COMT | -
(arm) | 2-hydroxy-3-methoxyestrone + H+ + SAH -> pmet_HMR_2060 | cytosol | - | COMT or LRRC51 or TOMT | -
(No1) | 0.00028058 prot_P21964 [extracellular] + pmet_HMR_2060 [cytosol] -> 2-hydroxyestrone [cytosol] + SAM [cytosol] | several | - | COMT | -
(No2) | 0.00028058 prot_Q8WZ04 [extracellular] + pmet_HMR_2060 [cytosol] -> 2-hydroxyestrone [cytosol] + SAM [cytosol] | several | - | LRRC51 | -
(reversible) (No2) | 0.00028058 prot_Q8WZ04 [extracellular] + pmet_HMR_2060_REV [cytosol] -> 2-hydroxy-3-methoxyestrone [cytosol] + H+ [cytosol] + SAH [cytosol] | several | - | LRRC51 | -
(reversible) (No2) | 0.00028058 prot_Q8WZ04 [extracellular] + pmet_HMR_2058_REV [cytosol] -> 2-hydroxyestrone [cytosol] + SAM [cytosol] | several | - | LRRC51 | -
(No2) | 0.00028058 prot_Q8WZ04 [extracellular] + pmet_HMR_2058 [cytosol] -> 2-methoxyestrone [cytosol] + H+ [cytosol] + SAH [cytosol] | several | - | LRRC51 | -
(arm) | 2-hydroxyestrone + SAM -> pmet_HMR_2059 | endoplasmic reticulum | - | COMT or LRRC51 or TOMT | -
(No1) | 0.00028058 prot_P21964 [extracellular] + pmet_HMR_2059 [endoplasmic reticulum] -> 2-methoxyestrone [endoplasmic reticulum] + H+ [endoplasmic reticulum] + SAH [endoplasmic reticulum] | several | - | COMT | -
(reversible) (arm) | 2-methoxyestrone + H+ + SAH -> pmet_HMR_2059_REV | endoplasmic reticulum | - | COMT or LRRC51 or TOMT | -
(reversible) (No1) | 0.00028058 prot_P21964 [extracellular] + pmet_HMR_2059_REV [endoplasmic reticulum] -> 2-hydroxyestrone [endoplasmic reticulum] + SAM [endoplasmic reticulum] | several | - | COMT | -
(No1) | 2-hydroxyestrone [endoplasmic reticulum] + H2O2 [endoplasmic reticulum] + 2.9026e-07 prot_P30041 [extracellular] -> estrone-2,3-semiquinone [endoplasmic reticulum] + 2 H+ [endoplasmic reticulum] + H2O [endoplasmic reticulum] | several | - | PRDX6 | -
(reversible) (No1) | estrone-2,3-semiquinone [endoplasmic reticulum] + 2 H+ [endoplasmic reticulum] + H2O [endoplasmic reticulum] + 1.3275e-08 prot_P30041 [extracellular] -> 2-hydroxyestrone [endoplasmic reticulum] + H2O2 [endoplasmic reticulum] | several | - | PRDX6 | -
(reversible) (No2) | 0.00028058 prot_Q8WZ04 [extracellular] + pmet_HMR_2059_REV [endoplasmic reticulum] -> 2-hydroxyestrone [endoplasmic reticulum] + SAM [endoplasmic reticulum] | several | - | LRRC51 | -
(No2) | 0.00028058 prot_Q8WZ04 [extracellular] + pmet_HMR_2059 [endoplasmic reticulum] -> 2-methoxyestrone [endoplasmic reticulum] + H+ [endoplasmic reticulum] + SAH [endoplasmic reticulum] | several | - | LRRC51 | -
(arm) | 2-hydroxyestrone-1-S-glutathione -> pmet_HMR_2068 | cytosol | - | MGST1 or GSTP1 or MGST2 or GSTT2 or GSTZ1 or GSTT2B or GSTM1 or GSTM3 or MGST3 or GSTO1 or GSTM4 or GSTA4 or GSTK1 or GSTM2 or GSTA1 | -
(No1) | 2.8935e-08 prot_P10620 [extracellular] + pmet_HMR_2068 [cytosol] -> estrone-2,3-quinone [cytosol] + GSH [cytosol] | several | - | MGST1 | -
(reversible) (arm) | estrone-2,3-quinone + GSH -> pmet_HMR_2068_REV | cytosol | - | MGST1 or GSTP1 or MGST2 or GSTT2 or GSTZ1 or GSTT2B or GSTM1 or GSTM3 or MGST3 or GSTO1 or GSTM4 or GSTA4 or GSTK1 or GSTM2 or GSTA1 | -
(reversible) (No1) | 2.0276e-07 prot_P10620 [extracellular] + pmet_HMR_2068_REV [cytosol] -> 2-hydroxyestrone-1-S-glutathione [cytosol] | several | - | MGST1 | -
(reversible) (No2) | 2.0276e-07 prot_P09211 [extracellular] + pmet_HMR_2068_REV [cytosol] -> 2-hydroxyestrone-1-S-glutathione [cytosol] | several | - | GSTP1 | -
(reversible) (No3) | 2.0276e-07 prot_Q99735 [extracellular] + pmet_HMR_2068_REV [cytosol] -> 2-hydroxyestrone-1-S-glutathione [cytosol] | several | - | MGST2 | -
(reversible) (No4) | 2.0276e-07 prot_O43708 [extracellular] + pmet_HMR_2068_REV [cytosol] -> 2-hydroxyestrone-1-S-glutathione [cytosol] | several | - | GSTZ1 | -
(reversible) (No5) | 2.0276e-07 prot_P0CG30 [extracellular] + pmet_HMR_2068_REV [cytosol] -> 2-hydroxyestrone-1-S-glutathione [cytosol] | several | - | GSTT2B | -
(reversible) (No6) | 2.0276e-07 prot_P09488 [extracellular] + pmet_HMR_2068_REV [cytosol] -> 2-hydroxyestrone-1-S-glutathione [cytosol] | several | - | GSTM1 | -
(reversible) (No7) | 2.0276e-07 prot_P21266 [extracellular] + pmet_HMR_2068_REV [cytosol] -> 2-hydroxyestrone-1-S-glutathione [cytosol] | several | - | GSTM3 | -
(reversible) (No8) | 2.0276e-07 prot_O14880 [extracellular] + pmet_HMR_2068_REV [cytosol] -> 2-hydroxyestrone-1-S-glutathione [cytosol] | several | - | MGST3 | -
(reversible) (No9) | 2.0276e-07 prot_P78417 [extracellular] + pmet_HMR_2068_REV [cytosol] -> 2-hydroxyestrone-1-S-glutathione [cytosol] | several | - | GSTO1 | -
(reversible) (No10) | 2.0276e-07 prot_Q03013 [extracellular] + pmet_HMR_2068_REV [cytosol] -> 2-hydroxyestrone-1-S-glutathione [cytosol] | several | - | GSTM4 | -
(reversible) (No11) | 2.0276e-07 prot_O15217 [extracellular] + pmet_HMR_2068_REV [cytosol] -> 2-hydroxyestrone-1-S-glutathione [cytosol] | several | - | GSTA4 | -
(reversible) (No12) | 2.0276e-07 prot_Q9Y2Q3 [extracellular] + pmet_HMR_2068_REV [cytosol] -> 2-hydroxyestrone-1-S-glutathione [cytosol] | several | - | GSTK1 | -
(reversible) (No13) | 2.0276e-07 prot_P28161 [extracellular] + pmet_HMR_2068_REV [cytosol] -> 2-hydroxyestrone-1-S-glutathione [cytosol] | several | - | GSTM2 | -
(reversible) (No14) | 2.0276e-07 prot_P08263 [extracellular] + pmet_HMR_2068_REV [cytosol] -> 2-hydroxyestrone-1-S-glutathione [cytosol] | several | - | GSTA1 | -
(reversible) (arm) | estrone-2,3-quinone + GSH -> pmet_HMR_2072_REV | cytosol | - | MGST1 or GSTP1 or MGST2 or GSTT2 or GSTZ1 or GSTT2B or GSTM1 or GSTM3 or MGST3 or GSTO1 or GSTM4 or GSTA4 or GSTK1 or GSTM2 or GSTA1 | -
(reversible) (No1) | 2.0276e-07 prot_P10620 [extracellular] + pmet_HMR_2072_REV [cytosol] -> 2-hydroxyestrone-4-S-glutathione [cytosol] | several | - | MGST1 | -
(arm) | 2-hydroxyestrone-4-S-glutathione -> pmet_HMR_2072 | cytosol | - | MGST1 or GSTP1 or MGST2 or GSTT2 or GSTZ1 or GSTT2B or GSTM1 or GSTM3 or MGST3 or GSTO1 or GSTM4 or GSTA4 or GSTK1 or GSTM2 or GSTA1 | -
(No1) | 2.8935e-08 prot_P10620 [extracellular] + pmet_HMR_2072 [cytosol] -> estrone-2,3-quinone [cytosol] + GSH [cytosol] | several | - | MGST1 | -
(arm) | 17beta-estradiol-3,4-quinone + GSH -> pmet_HMR_2095 | cytosol | - | MGST1 or GSTP1 or MGST2 or GSTT2 or GSTZ1 or GSTT2B or GSTM1 or GSTM3 or MGST3 or GSTO1 or GSTM4 or GSTA4 or GSTK1 or GSTM2 or GSTA1 | -
(No1) | 2.0276e-07 prot_P10620 [extracellular] + pmet_HMR_2095 [cytosol] -> 4-hydroxy-17beta-estradiol-2-S-glutathione [cytosol] | several | - | MGST1 | -
(reversible) (arm) | 4-hydroxy-17beta-estradiol-2-S-glutathione -> pmet_HMR_2095_REV | cytosol | - | MGST1 or GSTP1 or MGST2 or GSTT2 or GSTZ1 or GSTT2B or GSTM1 or GSTM3 or MGST3 or GSTO1 or GSTM4 or GSTA4 or GSTK1 or GSTM2 or GSTA1 | -
(reversible) (No1) | 2.8935e-08 prot_P10620 [extracellular] + pmet_HMR_2095_REV [cytosol] -> 17beta-estradiol-3,4-quinone [cytosol] + GSH [cytosol] | several | - | MGST1 | -
(arm) | 17beta-estradiol-2,3-quinone + GSH -> pmet_HMR_2106 | cytosol | - | MGST1 or GSTP1 or MGST2 or GSTT2 or GSTZ1 or GSTT2B or GSTM1 or GSTM3 or MGST3 or GSTO1 or GSTM4 or GSTA4 or GSTK1 or GSTM2 or GSTA1 | -
(No1) | 2.0276e-07 prot_P10620 [extracellular] + pmet_HMR_2106 [cytosol] -> 2-hydroxy-17beta-estradiol-4-S-glutathione [cytosol] | several | - | MGST1 | -
(reversible) (arm) | 2-hydroxy-17beta-estradiol-4-S-glutathione -> pmet_HMR_2106_REV | cytosol | - | MGST1 or GSTP1 or MGST2 or GSTT2 or GSTZ1 or GSTT2B or GSTM1 or GSTM3 or MGST3 or GSTO1 or GSTM4 or GSTA4 or GSTK1 or GSTM2 or GSTA1 | -
(reversible) (No1) | 2.8935e-08 prot_P10620 [extracellular] + pmet_HMR_2106_REV [cytosol] -> 17beta-estradiol-2,3-quinone [cytosol] + GSH [cytosol] | several | - | MGST1 | -
(arm) | 17beta-estradiol-2,3-quinone + GSH -> pmet_HMR_2110 | cytosol | - | MGST1 or GSTP1 or MGST2 or GSTT2 or GSTZ1 or GSTT2B or GSTM1 or GSTM3 or MGST3 or GSTO1 or GSTM4 or GSTA4 or GSTK1 or GSTM2 or GSTA1 | -
(No1) | 2.0276e-07 prot_P10620 [extracellular] + pmet_HMR_2110 [cytosol] -> 2-hydroxy-17beta-estradiol-1-S-glutathione [cytosol] | several | - | MGST1 | -
(reversible) (arm) | 2-hydroxy-17beta-estradiol-1-S-glutathione -> pmet_HMR_2110_REV | cytosol | - | MGST1 or GSTP1 or MGST2 or GSTT2 or GSTZ1 or GSTT2B or GSTM1 or GSTM3 or MGST3 or GSTO1 or GSTM4 or GSTA4 or GSTK1 or GSTM2 or GSTA1 | -
(reversible) (No1) | 2.8935e-08 prot_P10620 [extracellular] + pmet_HMR_2110_REV [cytosol] -> 17beta-estradiol-2,3-quinone [cytosol] + GSH [cytosol] | several | - | MGST1 | -
(reversible) (arm) | estrone-3,4-quinone + GSH -> pmet_HMR_2083_REV | cytosol | - | MGST1 or GSTP1 or MGST2 or GSTT2 or GSTZ1 or GSTT2B or GSTM1 or GSTM3 or MGST3 or GSTO1 or GSTM4 or GSTA4 or GSTK1 or GSTM2 or GSTA1 | -
(reversible) (No1) | 2.0276e-07 prot_P10620 [extracellular] + pmet_HMR_2083_REV [cytosol] -> 4-hydroxyestrone-2-S-glutathione [cytosol] | several | - | MGST1 | -
(arm) | 4-hydroxyestrone-2-S-glutathione -> pmet_HMR_2083 | cytosol | - | MGST1 or GSTP1 or MGST2 or GSTT2 or GSTZ1 or GSTT2B or GSTM1 or GSTM3 or MGST3 or GSTO1 or GSTM4 or GSTA4 or GSTK1 or GSTM2 or GSTA1 | -
(No1) | 2.8935e-08 prot_P10620 [extracellular] + pmet_HMR_2083 [cytosol] -> estrone-3,4-quinone [cytosol] + GSH [cytosol] | several | - | MGST1 | -
(No2) | 2.8935e-08 prot_P09211 [extracellular] + pmet_HMR_2083 [cytosol] -> estrone-3,4-quinone [cytosol] + GSH [cytosol] | several | - | GSTP1 | -
(No3) | 2.8935e-08 prot_Q99735 [extracellular] + pmet_HMR_2083 [cytosol] -> estrone-3,4-quinone [cytosol] + GSH [cytosol] | several | - | MGST2 | -
(No4) | 2.8935e-08 prot_O43708 [extracellular] + pmet_HMR_2083 [cytosol] -> estrone-3,4-quinone [cytosol] + GSH [cytosol] | several | - | GSTZ1 | -
(No5) | 2.8935e-08 prot_P0CG30 [extracellular] + pmet_HMR_2083 [cytosol] -> estrone-3,4-quinone [cytosol] + GSH [cytosol] | several | - | GSTT2B | -
(No6) | 2.8935e-08 prot_P09488 [extracellular] + pmet_HMR_2083 [cytosol] -> estrone-3,4-quinone [cytosol] + GSH [cytosol] | several | - | GSTM1 | -
(No7) | 2.8935e-08 prot_P21266 [extracellular] + pmet_HMR_2083 [cytosol] -> estrone-3,4-quinone [cytosol] + GSH [cytosol] | several | - | GSTM3 | -
(No8) | 2.8935e-08 prot_O14880 [extracellular] + pmet_HMR_2083 [cytosol] -> estrone-3,4-quinone [cytosol] + GSH [cytosol] | several | - | MGST3 | -
(No9) | 2.8935e-08 prot_P78417 [extracellular] + pmet_HMR_2083 [cytosol] -> estrone-3,4-quinone [cytosol] + GSH [cytosol] | several | - | GSTO1 | -
(No10) | 2.8935e-08 prot_Q03013 [extracellular] + pmet_HMR_2083 [cytosol] -> estrone-3,4-quinone [cytosol] + GSH [cytosol] | several | - | GSTM4 | -
(No11) | 2.8935e-08 prot_O15217 [extracellular] + pmet_HMR_2083 [cytosol] -> estrone-3,4-quinone [cytosol] + GSH [cytosol] | several | - | GSTA4 | -
(No12) | 2.8935e-08 prot_Q9Y2Q3 [extracellular] + pmet_HMR_2083 [cytosol] -> estrone-3,4-quinone [cytosol] + GSH [cytosol] | several | - | GSTK1 | -
(No13) | 2.8935e-08 prot_P28161 [extracellular] + pmet_HMR_2083 [cytosol] -> estrone-3,4-quinone [cytosol] + GSH [cytosol] | several | - | GSTM2 | -
(No14) | 2.8935e-08 prot_P08263 [extracellular] + pmet_HMR_2083 [cytosol] -> estrone-3,4-quinone [cytosol] + GSH [cytosol] | several | - | GSTA1 | -
(reversible) (No2) | 2.0276e-07 prot_P09211 [extracellular] + pmet_HMR_2083_REV [cytosol] -> 4-hydroxyestrone-2-S-glutathione [cytosol] | several | - | GSTP1 | -
(reversible) (No3) | 2.0276e-07 prot_Q99735 [extracellular] + pmet_HMR_2083_REV [cytosol] -> 4-hydroxyestrone-2-S-glutathione [cytosol] | several | - | MGST2 | -
(reversible) (No4) | 2.0276e-07 prot_O43708 [extracellular] + pmet_HMR_2083_REV [cytosol] -> 4-hydroxyestrone-2-S-glutathione [cytosol] | several | - | GSTZ1 | -
(reversible) (No5) | 2.0276e-07 prot_P0CG30 [extracellular] + pmet_HMR_2083_REV [cytosol] -> 4-hydroxyestrone-2-S-glutathione [cytosol] | several | - | GSTT2B | -
(reversible) (No6) | 2.0276e-07 prot_P09488 [extracellular] + pmet_HMR_2083_REV [cytosol] -> 4-hydroxyestrone-2-S-glutathione [cytosol] | several | - | GSTM1 | -
(reversible) (No7) | 2.0276e-07 prot_P21266 [extracellular] + pmet_HMR_2083_REV [cytosol] -> 4-hydroxyestrone-2-S-glutathione [cytosol] | several | - | GSTM3 | -
(reversible) (No8) | 2.0276e-07 prot_O14880 [extracellular] + pmet_HMR_2083_REV [cytosol] -> 4-hydroxyestrone-2-S-glutathione [cytosol] | several | - | MGST3 | -
(reversible) (No9) | 2.0276e-07 prot_P78417 [extracellular] + pmet_HMR_2083_REV [cytosol] -> 4-hydroxyestrone-2-S-glutathione [cytosol] | several | - | GSTO1 | -
(reversible) (No10) | 2.0276e-07 prot_Q03013 [extracellular] + pmet_HMR_2083_REV [cytosol] -> 4-hydroxyestrone-2-S-glutathione [cytosol] | several | - | GSTM4 | -
(reversible) (No11) | 2.0276e-07 prot_O15217 [extracellular] + pmet_HMR_2083_REV [cytosol] -> 4-hydroxyestrone-2-S-glutathione [cytosol] | several | - | GSTA4 | -
(reversible) (No12) | 2.0276e-07 prot_Q9Y2Q3 [extracellular] + pmet_HMR_2083_REV [cytosol] -> 4-hydroxyestrone-2-S-glutathione [cytosol] | several | - | GSTK1 | -
(reversible) (No13) | 2.0276e-07 prot_P28161 [extracellular] + pmet_HMR_2083_REV [cytosol] -> 4-hydroxyestrone-2-S-glutathione [cytosol] | several | - | GSTM2 | -
(reversible) (No14) | 2.0276e-07 prot_P08263 [extracellular] + pmet_HMR_2083_REV [cytosol] -> 4-hydroxyestrone-2-S-glutathione [cytosol] | several | - | GSTA1 | -
(reversible) (No2) | 2.8935e-08 prot_P09211 [extracellular] + pmet_HMR_2110_REV [cytosol] -> 17beta-estradiol-2,3-quinone [cytosol] + GSH [cytosol] | several | - | GSTP1 | -
(reversible) (No3) | 2.8935e-08 prot_Q99735 [extracellular] + pmet_HMR_2110_REV [cytosol] -> 17beta-estradiol-2,3-quinone [cytosol] + GSH [cytosol] | several | - | MGST2 | -
(reversible) (No4) | 2.8935e-08 prot_O43708 [extracellular] + pmet_HMR_2110_REV [cytosol] -> 17beta-estradiol-2,3-quinone [cytosol] + GSH [cytosol] | several | - | GSTZ1 | -
(reversible) (No5) | 2.8935e-08 prot_P0CG30 [extracellular] + pmet_HMR_2110_REV [cytosol] -> 17beta-estradiol-2,3-quinone [cytosol] + GSH [cytosol] | several | - | GSTT2B | -
(reversible) (No6) | 2.8935e-08 prot_P09488 [extracellular] + pmet_HMR_2110_REV [cytosol] -> 17beta-estradiol-2,3-quinone [cytosol] + GSH [cytosol] | several | - | GSTM1 | -
(reversible) (No7) | 2.8935e-08 prot_P21266 [extracellular] + pmet_HMR_2110_REV [cytosol] -> 17beta-estradiol-2,3-quinone [cytosol] + GSH [cytosol] | several | - | GSTM3 | -
(reversible) (No8) | 2.8935e-08 prot_O14880 [extracellular] + pmet_HMR_2110_REV [cytosol] -> 17beta-estradiol-2,3-quinone [cytosol] + GSH [cytosol] | several | - | MGST3 | -
(reversible) (No9) | 2.8935e-08 prot_P78417 [extracellular] + pmet_HMR_2110_REV [cytosol] -> 17beta-estradiol-2,3-quinone [cytosol] + GSH [cytosol] | several | - | GSTO1 | -
(reversible) (No10) | 2.8935e-08 prot_Q03013 [extracellular] + pmet_HMR_2110_REV [cytosol] -> 17beta-estradiol-2,3-quinone [cytosol] + GSH [cytosol] | several | - | GSTM4 | -
(reversible) (No11) | 2.8935e-08 prot_O15217 [extracellular] + pmet_HMR_2110_REV [cytosol] -> 17beta-estradiol-2,3-quinone [cytosol] + GSH [cytosol] | several | - | GSTA4 | -
(reversible) (No12) | 2.8935e-08 prot_Q9Y2Q3 [extracellular] + pmet_HMR_2110_REV [cytosol] -> 17beta-estradiol-2,3-quinone [cytosol] + GSH [cytosol] | several | - | GSTK1 | -
(reversible) (No13) | 2.8935e-08 prot_P28161 [extracellular] + pmet_HMR_2110_REV [cytosol] -> 17beta-estradiol-2,3-quinone [cytosol] + GSH [cytosol] | several | - | GSTM2 | -
(reversible) (No14) | 2.8935e-08 prot_P08263 [extracellular] + pmet_HMR_2110_REV [cytosol] -> 17beta-estradiol-2,3-quinone [cytosol] + GSH [cytosol] | several | - | GSTA1 | -
(No2) | 2.0276e-07 prot_P09211 [extracellular] + pmet_HMR_2110 [cytosol] -> 2-hydroxy-17beta-estradiol-1-S-glutathione [cytosol] | several | - | GSTP1 | -
(No3) | 2.0276e-07 prot_Q99735 [extracellular] + pmet_HMR_2110 [cytosol] -> 2-hydroxy-17beta-estradiol-1-S-glutathione [cytosol] | several | - | MGST2 | -
(No4) | 2.0276e-07 prot_O43708 [extracellular] + pmet_HMR_2110 [cytosol] -> 2-hydroxy-17beta-estradiol-1-S-glutathione [cytosol] | several | - | GSTZ1 | -
(No5) | 2.0276e-07 prot_P0CG30 [extracellular] + pmet_HMR_2110 [cytosol] -> 2-hydroxy-17beta-estradiol-1-S-glutathione [cytosol] | several | - | GSTT2B | -
(No6) | 2.0276e-07 prot_P09488 [extracellular] + pmet_HMR_2110 [cytosol] -> 2-hydroxy-17beta-estradiol-1-S-glutathione [cytosol] | several | - | GSTM1 | -
(No7) | 2.0276e-07 prot_P21266 [extracellular] + pmet_HMR_2110 [cytosol] -> 2-hydroxy-17beta-estradiol-1-S-glutathione [cytosol] | several | - | GSTM3 | -
(No8) | 2.0276e-07 prot_O14880 [extracellular] + pmet_HMR_2110 [cytosol] -> 2-hydroxy-17beta-estradiol-1-S-glutathione [cytosol] | several | - | MGST3 | -
(No9) | 2.0276e-07 prot_P78417 [extracellular] + pmet_HMR_2110 [cytosol] -> 2-hydroxy-17beta-estradiol-1-S-glutathione [cytosol] | several | - | GSTO1 | -
(No10) | 2.0276e-07 prot_Q03013 [extracellular] + pmet_HMR_2110 [cytosol] -> 2-hydroxy-17beta-estradiol-1-S-glutathione [cytosol] | several | - | GSTM4 | -
(No11) | 2.0276e-07 prot_O15217 [extracellular] + pmet_HMR_2110 [cytosol] -> 2-hydroxy-17beta-estradiol-1-S-glutathione [cytosol] | several | - | GSTA4 | -
(No12) | 2.0276e-07 prot_Q9Y2Q3 [extracellular] + pmet_HMR_2110 [cytosol] -> 2-hydroxy-17beta-estradiol-1-S-glutathione [cytosol] | several | - | GSTK1 | -
(No13) | 2.0276e-07 prot_P28161 [extracellular] + pmet_HMR_2110 [cytosol] -> 2-hydroxy-17beta-estradiol-1-S-glutathione [cytosol] | several | - | GSTM2 | -
(No14) | 2.0276e-07 prot_P08263 [extracellular] + pmet_HMR_2110 [cytosol] -> 2-hydroxy-17beta-estradiol-1-S-glutathione [cytosol] | several | - | GSTA1 | -
(reversible) (No2) | 2.8935e-08 prot_P09211 [extracellular] + pmet_HMR_2106_REV [cytosol] -> 17beta-estradiol-2,3-quinone [cytosol] + GSH [cytosol] | several | - | GSTP1 | -
(reversible) (No3) | 2.8935e-08 prot_Q99735 [extracellular] + pmet_HMR_2106_REV [cytosol] -> 17beta-estradiol-2,3-quinone [cytosol] + GSH [cytosol] | several | - | MGST2 | -
(reversible) (No4) | 2.8935e-08 prot_O43708 [extracellular] + pmet_HMR_2106_REV [cytosol] -> 17beta-estradiol-2,3-quinone [cytosol] + GSH [cytosol] | several | - | GSTZ1 | -
(reversible) (No5) | 2.8935e-08 prot_P0CG30 [extracellular] + pmet_HMR_2106_REV [cytosol] -> 17beta-estradiol-2,3-quinone [cytosol] + GSH [cytosol] | several | - | GSTT2B | -
(reversible) (No6) | 2.8935e-08 prot_P09488 [extracellular] + pmet_HMR_2106_REV [cytosol] -> 17beta-estradiol-2,3-quinone [cytosol] + GSH [cytosol] | several | - | GSTM1 | -
(reversible) (No7) | 2.8935e-08 prot_P21266 [extracellular] + pmet_HMR_2106_REV [cytosol] -> 17beta-estradiol-2,3-quinone [cytosol] + GSH [cytosol] | several | - | GSTM3 | -
(reversible) (No8) | 2.8935e-08 prot_O14880 [extracellular] + pmet_HMR_2106_REV [cytosol] -> 17beta-estradiol-2,3-quinone [cytosol] + GSH [cytosol] | several | - | MGST3 | -
(reversible) (No9) | 2.8935e-08 prot_P78417 [extracellular] + pmet_HMR_2106_REV [cytosol] -> 17beta-estradiol-2,3-quinone [cytosol] + GSH [cytosol] | several | - | GSTO1 | -
(reversible) (No10) | 2.8935e-08 prot_Q03013 [extracellular] + pmet_HMR_2106_REV [cytosol] -> 17beta-estradiol-2,3-quinone [cytosol] + GSH [cytosol] | several | - | GSTM4 | -
(reversible) (No11) | 2.8935e-08 prot_O15217 [extracellular] + pmet_HMR_2106_REV [cytosol] -> 17beta-estradiol-2,3-quinone [cytosol] + GSH [cytosol] | several | - | GSTA4 | -
(reversible) (No12) | 2.8935e-08 prot_Q9Y2Q3 [extracellular] + pmet_HMR_2106_REV [cytosol] -> 17beta-estradiol-2,3-quinone [cytosol] + GSH [cytosol] | several | - | GSTK1 | -
(reversible) (No13) | 2.8935e-08 prot_P28161 [extracellular] + pmet_HMR_2106_REV [cytosol] -> 17beta-estradiol-2,3-quinone [cytosol] + GSH [cytosol] | several | - | GSTM2 | -
(reversible) (No14) | 2.8935e-08 prot_P08263 [extracellular] + pmet_HMR_2106_REV [cytosol] -> 17beta-estradiol-2,3-quinone [cytosol] + GSH [cytosol] | several | - | GSTA1 | -
(No2) | 2.0276e-07 prot_P09211 [extracellular] + pmet_HMR_2106 [cytosol] -> 2-hydroxy-17beta-estradiol-4-S-glutathione [cytosol] | several | - | GSTP1 | -
(No3) | 2.0276e-07 prot_Q99735 [extracellular] + pmet_HMR_2106 [cytosol] -> 2-hydroxy-17beta-estradiol-4-S-glutathione [cytosol] | several | - | MGST2 | -
(No4) | 2.0276e-07 prot_O43708 [extracellular] + pmet_HMR_2106 [cytosol] -> 2-hydroxy-17beta-estradiol-4-S-glutathione [cytosol] | several | - | GSTZ1 | -
(No5) | 2.0276e-07 prot_P0CG30 [extracellular] + pmet_HMR_2106 [cytosol] -> 2-hydroxy-17beta-estradiol-4-S-glutathione [cytosol] | several | - | GSTT2B | -
(No6) | 2.0276e-07 prot_P09488 [extracellular] + pmet_HMR_2106 [cytosol] -> 2-hydroxy-17beta-estradiol-4-S-glutathione [cytosol] | several | - | GSTM1 | -
(No7) | 2.0276e-07 prot_P21266 [extracellular] + pmet_HMR_2106 [cytosol] -> 2-hydroxy-17beta-estradiol-4-S-glutathione [cytosol] | several | - | GSTM3 | -
(No8) | 2.0276e-07 prot_O14880 [extracellular] + pmet_HMR_2106 [cytosol] -> 2-hydroxy-17beta-estradiol-4-S-glutathione [cytosol] | several | - | MGST3 | -
(No9) | 2.0276e-07 prot_P78417 [extracellular] + pmet_HMR_2106 [cytosol] -> 2-hydroxy-17beta-estradiol-4-S-glutathione [cytosol] | several | - | GSTO1 | -
(No10) | 2.0276e-07 prot_Q03013 [extracellular] + pmet_HMR_2106 [cytosol] -> 2-hydroxy-17beta-estradiol-4-S-glutathione [cytosol] | several | - | GSTM4 | -

Subsystem: Estrogen metabolism